Alternate Carbon Metabolism in Bdellovibrio bacteriovorus W
Subsystem of EMBL GEMs Bdellovibrio bacteriovorus W, a genome-scale metabolic model of Bdellovibrio bacteriovorus W. It holds 32 reactions and 31 genes.
The model file names no subsystems; reactions are grouped by the subsystem or pathway that their identifiers have in BiGG, VMH, KEGG or MetaCyc, so a group may be only a fragment of its pathway.

- D-Ribulose 5-phosphate <=> D-Arabinose 5-phosphate in the cytosol. Arabinose-5-phosphate isomerase (EC 5.3.1.13), encoded by WP_038446412.1.
- N-acetylmuramate 6-phosphate + H2O => N-Acetyl-D-glucosamine 6-phosphate + D-Lactate in the cytosol. N-acetylmuramate 6-phosphate hydrolase (EC 4.2.1.126), no gene assigned.
- Methanol + NAD+ <=> Formaldehyde + H+ + NADH in the cytosol. Alcohol dehydrogenase (methanol) (EC 1.1.1.244), encoded by WP_025308026.1.
- D-Glyceraldehyde + H+ + NADH <=> Glycerol + NAD+ in the cytosol. Alcohol dehydrogenase (glycerol) (EC 1.1.1.72), encoded by WP_025307899.1.
- ATP + Glycerol => ADP + Glycerol 3-phosphate + H+ in the cytosol. Glycerol kinase (EC 2.7.1.30), encoded by WP_025308655.1.
- H2O + NADP+ + Propanal => 2 H+ + NADPH + Propionate (n-C3:0) in the cytosol. Aldehyde dehydrogenase (propanal, NADP), encoded by WP_025307187.1.
- ATP + CoA + Propionate (n-C3:0) => ADP + Phosphate + Propanoyl-CoA in the cytosol. Acetate-CoA ligase (ADP-forming) (EC 6.2.1.13), encoded by WP_025307661.1.
- H2O + Oxaloacetate + Propanoyl-CoA => 2-Methylcitrate + CoA + H+ in the cytosol. 2-methylcitrate synthase (EC 2.3.3.5), no gene assigned.
- 2-Methylcitrate => Cis-2-Methylaconitate + H2O in the cytosol. 2-methylcitrate dehydratase (EC 4.2.1.79), encoded by WP_025308547.1.
- Cis-2-Methylaconitate + H2O <=> Methylisocitrate in the cytosol. 2-methylisocitrate dehydratase (EC 4.2.1.99), encoded by WP_025309011.1.
- Methylisocitrate <=> Pyruvate + Succinate in the cytosol. Methylisocitrate lyase (EC 4.1.3.30), encoded by WP_025308548.1.
- D Arabinose <=> D-Ribulose in the cytosol. L-fucose isomerase (EC 5.3.1.3), encoded by WP_025308139.1.
- H2O + Cyclic diguanosine monophosphate => H+ + 5-Phosphoguanylyl(3->5)guanosine in the cytosol. 3,5-cyclic-nucleotide phosphodiesterase, encoded by WP_025307786.1 or WP_025308045.1 or WP_025308077.1 or WP_025308228.1 or WP_025309091.1 or WP_025309172.1 or WP_038447282.1 or WP_038447302.1.
- D-tartrate => H2O + Oxaloacetate in the cytosol. D(-)-tartrate dehydratase (EC 4.2.1.81), encoded by WP_025308303.1 or WP_025308342.1.
- ATP + D-Fructose 1-phosphate => ADP + D-Fructose 1,6-bisphosphate + H+ in the cytosol. Fructose-1-phosphate kinase (EC 2.7.1.56), encoded by WP_025308285.1.
- Galactitol 1-phosphate + NAD+ <=> H+ + NADH + D-Tagatose 6-phosphate in the cytosol. Galactitol-1-phosphate dehydrogenase (EC 1.1.1.251, 1.1.1.), no gene assigned.
- ATP + D-Tagatose 6-phosphate => ADP + H+ + D-Tagatose 1,6-biphosphate in the cytosol. Phosphofructokinase (EC 2.7.1.56), encoded by WP_025308285.1 or WP_080683750.1.
- D-Tagatose 1,6-biphosphate <=> Dihydroxyacetone phosphate + Glyceraldehyde 3-phosphate in the cytosol. Tagatose-bisphosphate aldolase (EC 4.1.2.40), no gene assigned.
- Hydroxypyruvate <=> 2-Hydroxy-3-oxopropanoate in the cytosol. Hydroxypyruvate isomerase (EC 5.3.1.22), no gene assigned.
- 2-Hydroxy-3-oxopropanoate + H+ + NADH <=> (R)-Glycerate + NAD+ in the cytosol. Tartronate semialdehyde reductase (EC 1.1.1.60), no gene assigned.
- H2O + L-Lactaldehyde + NAD+ => 2 H+ + L-Lactate + NADH in the cytosol. Lactaldehyde dehydrogenase (EC 1.2.1.22), encoded by WP_025307187.1.
- H+ + L-Lactaldehyde + NADH <=> (S)-Propane-1,2-diol + NAD+ in the cytosol. Lacaldehyde reductase (S-propane-1,2-diol forming) (EC 1.1.1.77), encoded by WP_025308058.1.
- H+ + (S)-Methylmalonyl-CoA => CO2 + Propanoyl-CoA in the cytosol. Methylmalonyl-CoA decarboxylase (EC 4.1.1.9), no gene assigned.
- 2-Phosphoglycolate + H2O => Glycolate + Phosphate in the cytosol. Phosphoglycolate phosphatase (EC 3.1.3.18), encoded by WP_025307065.1 or WP_025309199.1.
- D-Glucose 1-phosphate <=> D-Glucose 6-phosphate in the cytosol. Phosphoglucomutase (EC 5.4.2.5), no gene assigned.
- D-Mannose 1-phosphate <=> D-Mannose 6-phosphate in the cytosol. Phosphomannomutase (EC 5.4.2.8), encoded by WP_025306813.1 or WP_025309388.1.
- 2-Deoxy-D-ribose 1-phosphate <=> 2-Deoxy-D-ribose 5-phosphate in the cytosol. Phosphopentomutase 2 (deoxyribose) (EC 5.4.2.7), no gene assigned.
- 2-Deoxy-D-ribose 5-phosphate => Acetaldehyde + Glyceraldehyde 3-phosphate in the cytosol. Deoxyribose-phosphate aldolase (EC 4.1.2.4), encoded by WP_025309469.1.
- Acetaldehyde + H2O + NAD+ => Acetate + 2 H+ + NADH in the cytosol. Aldehyde dehydrogenase (acetaldehyde, NAD) (EC 1.2.1.5), encoded by WP_025307187.1 or WP_025308058.1.
- Acetaldehyde + H2O + NADP+ => Acetate + 2 H+ + NADPH in the cytosol. Aldehyde dehydrogenase (acetaldehyde, NADP) (EC 1.2.1.5), encoded by WP_025307187.1.
- ATP + D-Ribose => ADP + H+ + Alpha-D-Ribose 5-phosphate in the cytosol. Ribokinase (EC 2.7.1.15), no gene assigned.
- UDPglucose <=> UDPgalactose in the cytosol. UDPglucose 4-epimerase (EC 5.1.3.2), encoded by WP_025306914.1 or WP_025307917.1 or WP_038446471.1.

Genes: WP_038446412.1, WP_025307661.1, WP_025308026.1, WP_025307899.1, WP_025307187.1, WP_025308058.1, WP_025308139.1, WP_025307786.1, WP_025308045.1, WP_025308077.1, WP_025308228.1, WP_025309091.1, WP_025309172.1, WP_038447282.1, WP_038447302.1, WP_025309469.1, WP_025308303.1, WP_025308342.1, WP_025308285.1, WP_025308655.1, WP_025308547.1, WP_025308548.1, WP_025309011.1, WP_080683750.1, WP_025307065.1, WP_025309199.1, WP_025306813.1, WP_025309388.1, WP_025306914.1, WP_025307917.1, WP_038446471.1